One subsystem of SRR9206217.asm1 (Gibbons-Lab/2021_microbiome_course_data), a genome-scale metabolic model of an organism or community that the file does not name: 63 reactions and 2 genes.
The model file names no subsystems; reactions are grouped by the subsystem or pathway that their identifiers have in BiGG, VMH, KEGG or MetaCyc, so a group may be only a fragment of its pathway.

- (R)-3-Hydroxyoctanoyl-[acyl-carrier protein] + Coenzyme A <=> Acyl carrier protein + (R)-Hydroxyoctanoyl-CoA in the cytosol. 3 Hydroxyacyl ACPCoA Transacylase, no gene assigned.
- (R)-Hydroxyoctanoyl-CoA <=> H2O + Trans-Oct-2-enoyl-CoA in the cytosol. 3 hydroxyacyl Coa dehydratase   3R  3 hydroxyoctanoyl CoA, no gene assigned.
- (R)-Hydroxyoctanoyl-CoA + H2O => 3 hydroxyoctanoic acid + Coenzyme A + H+ in the cytosol. R hydroxy acyl CoA thioesterase  C80, no gene assigned.
- 3 hydroxyoctanoic acid + ATP + Coenzyme A => (R)-Hydroxyoctanoyl-CoA + AMP + Diphosphate in the cytosol. R 3 Hydroxyacid Acyl CoA Synthetase  C80, encoded by k141_143_9.
- 3-Oxooctanoyl-CoA + H+ + Nicotinamide adenine dinucleotide phosphate - reduced <=> (R)-Hydroxyoctanoyl-CoA + Nicotinamide adenine dinucleotide phosphate in the cytosol. 3R  3 Hydroxyacyl CoANADP oxidoreductase (EC 1.1.1.36), encoded by k141_101_54.
- ATP + (R)-3-Hydroxybutanoate + Coenzyme A => (R)-3-Hydroxybutyryl-CoA + AMP + Diphosphate in the cytosol. R 3 Hydroxyacid Acyl CoA Synthetase  C40, encoded by k141_143_9.
- 3-Oxodecanoyl-CoA + H+ + Nicotinamide adenine dinucleotide phosphate - reduced <=> (R)-Hydroxydecanoyl-CoA + Nicotinamide adenine dinucleotide phosphate in the cytosol. 3R  3 Hydroxyacyl CoANADP oxidoreductase (EC 1.1.1.36), encoded by k141_101_54.
- (R)-Hydroxydecanoyl-CoA + H2O => 3 hydroxydecanoic acid + Coenzyme A + H+ in the cytosol. R hydroxy acyl CoA thioesterase  C100, no gene assigned.
- 3 hydroxydecanoic acid + ATP + Coenzyme A => (R)-Hydroxydecanoyl-CoA + AMP + Diphosphate in the cytosol. R 3 Hydroxyacid Acyl CoA Synthetase  C100, encoded by k141_143_9.
- 3-Oxododecanoyl-CoA + H+ + Nicotinamide adenine dinucleotide phosphate - reduced <=> (R)-3-Hydroxydodecanoyl-CoA + Nicotinamide adenine dinucleotide phosphate in the cytosol. R  Hydroxyacyl CoANADP oxidoreductase, encoded by k141_101_54.
- (R)-3-Hydroxydodecanoyl-CoA + H2O => 3 Hydroxydodecanoic acid + Coenzyme A + H+ in the cytosol. R hydroxy acyl CoA thioesterase  C120, no gene assigned.
- 3 Hydroxydodecanoic acid + ATP + Coenzyme A => (R)-3-Hydroxydodecanoyl-CoA + AMP + Diphosphate in the cytosol. R 3 Hydroxyacid Acyl CoA Synthetase  C120, encoded by k141_143_9.
- 3 oxo 5Z dodedecenyl CoA + H+ + Nicotinamide adenine dinucleotide phosphate - reduced <=> (R)-Hydroxydodecanoyl-5-en-CoA + Nicotinamide adenine dinucleotide phosphate in the cytosol. R  Hydroxyacyl CoANADP oxidoreductase, encoded by k141_101_54.
- (R)-Hydroxydodecanoyl-5-en-CoA + H2O => 3 Hydroxydodecanoic 5 en acid + Coenzyme A + H+ in the cytosol. R hydroxy acyl CoA thioesterase  C121, no gene assigned.
- 3 Hydroxydodecanoic 5 en acid + ATP + Coenzyme A => (R)-Hydroxydodecanoyl-5-en-CoA + AMP + Diphosphate in the cytosol. R 3 Hydroxyacid Acyl CoA Synthetase  C121, encoded by k141_143_9.
- 3 oxo 6Z dodedecenyl CoA + H+ + Nicotinamide adenine dinucleotide phosphate - reduced <=> 3 hydroxy 6Z dodedecenyl CoA + Nicotinamide adenine dinucleotide phosphate in the cytosol. R  Hydroxyacyl CoANADP oxidoreductase, encoded by k141_101_54.
- 3 hydroxy 6Z dodedecenyl CoA + H2O => 3 Hydroxydodecanoic 6 en acid + Coenzyme A + H+ in the cytosol. R hydroxy acyl CoA thioesterase  C121d6, no gene assigned.
- 3 Hydroxydodecanoic 6 en acid + ATP + Coenzyme A => 3 hydroxy 6Z dodedecenyl CoA + AMP + Diphosphate in the cytosol. R 3 Hydroxyacid Acyl CoA Synthetase  C121d6, encoded by k141_143_9.
- 3-Oxotetradecanoyl-CoA + H+ + Nicotinamide adenine dinucleotide phosphate - reduced <=> (R)-3-hydroxytetradecanoyl-coa + Nicotinamide adenine dinucleotide phosphate in the cytosol. 3R  3 Hydroxyacyl CoANADP oxidoreductase (EC 1.1.1.36), encoded by k141_101_54.
- (R)-3-hydroxytetradecanoyl-coa + H2O => 3 Hydroxytetradecanoic acid + Coenzyme A + H+ in the cytosol. R hydroxy acyl CoA thioesterase  C140, no gene assigned.
- 3 Hydroxytetradecanoic acid + ATP + Coenzyme A => (R)-3-hydroxytetradecanoyl-coa + AMP + Diphosphate in the cytosol. R 3 Hydroxyacid Acyl CoA Synthetase  C140, encoded by k141_143_9.
- 3 oxo 5Z tetradecenyl CoA + H+ + Nicotinamide adenine dinucleotide phosphate - reduced <=> 3 hydroxy 5Z tetradecenyl CoA + Nicotinamide adenine dinucleotide phosphate in the cytosol. R  Hydroxyacyl CoANADP oxidoreductase, encoded by k141_101_54.
- 3 hydroxy 5Z tetradecenyl CoA + H2O => 3 hydroxy 5Z tetradecenic acid + Coenzyme A + H+ in the cytosol. R hydroxy acyl CoA thioesterase  C141, no gene assigned.
- 3 hydroxy 5Z tetradecenic acid + ATP + Coenzyme A => 3 hydroxy 5Z tetradecenyl CoA + AMP + Diphosphate in the cytosol. R 3 Hydroxyacid Acyl CoA Synthetase  C141, encoded by k141_143_9.
- 3 oxo 7Z tetradecenyl CoA + H+ + Nicotinamide adenine dinucleotide phosphate - reduced <=> (R)-3-hydroxy-cis-myristol-7-eoyl-CoA + Nicotinamide adenine dinucleotide phosphate in the cytosol. R  Hydroxyacyl CoANADP oxidoreductase, encoded by k141_101_54.
- (R)-3-hydroxy-cis-myristol-7-eoyl-CoA + H2O => 3 hydroxy cis myristol 7 en + Coenzyme A + H+ in the cytosol. R hydroxy acyl CoA thioesterase  C141, no gene assigned.
- 3 hydroxy cis myristol 7 en + ATP + Coenzyme A => (R)-3-hydroxy-cis-myristol-7-eoyl-CoA + AMP + Diphosphate in the cytosol. R 3 Hydroxyacid Acyl CoA Synthetase  C141, encoded by k141_143_9.
- 3 oxo 5Z 8Z tetradec dienyl CoA + H+ + Nicotinamide adenine dinucleotide phosphate - reduced <=> 3 hydroxy 5Z 8Z tetradecedienyl CoA + Nicotinamide adenine dinucleotide phosphate in the cytosol. R  Hydroxyacyl CoANADP oxidoreductase, encoded by k141_101_54.
- 3 hydroxy 5Z 8Z tetradecedienyl CoA + H2O => 3 hydroxy 5Z 8Z tetradecedienic acid + Coenzyme A + H+ in the cytosol. R hydroxy acyl CoA thioesterase  C142, no gene assigned.
- 3 hydroxy 5Z 8Z tetradecedienic acid + ATP + Coenzyme A => 3 hydroxy 5Z 8Z tetradecedienyl CoA + AMP + Diphosphate in the cytosol. R 3 Hydroxyacid Acyl CoA Synthetase  C142, encoded by k141_143_9.
- 3-Oxohexanoyl-CoA + H+ + Nicotinamide adenine dinucleotide phosphate - reduced <=> (R)-Hydroxyhexanoyl-CoA + Nicotinamide adenine dinucleotide phosphate in the cytosol. 3R  3 Hydroxyacyl CoANADP oxidoreductase (EC 1.1.1.36), encoded by k141_101_54.
- (R)-Hydroxyhexanoyl-CoA <=> H2O + Trans-Hex-2-enoyl-CoA in the cytosol. 3 hydroxyacyl Coa dehydratase   3R  3 hydroxyhexanoyl CoA, no gene assigned.
- (R)-Hydroxyhexanoyl-CoA + H2O => 3 hydroxyhexanoic acid + Coenzyme A + H+ in the cytosol. R hydroxy acyl CoA thioesterase  C60, no gene assigned.
- 3 hydroxyhexanoic acid + ATP + Coenzyme A => (R)-Hydroxyhexanoyl-CoA + AMP + Diphosphate in the cytosol. R 3 Hydroxyacid Acyl CoA Synthetase  C60, encoded by k141_143_9.
- 3 oxoheptanoyl CoA + H+ + Nicotinamide adenine dinucleotide phosphate - reduced <=> 3 Hydroxyheptanoyl CoA + Nicotinamide adenine dinucleotide phosphate in the cytosol. 3R  3 Hydroxyacyl CoANADP oxidoreductase, encoded by k141_101_54.
- 3 Hydroxyheptanoyl CoA <=> H2O + Hep 2 enoyl CoA in the cytosol. 3 hydroxyacyl Coa dehydratase   3R  3 hydroxyheptanoyl CoA, no gene assigned.
- 3 Hydroxyheptanoyl CoA + H2O => 3 hydroxyheptanoic acid + Coenzyme A + H+ in the cytosol. R hydroxy acyl CoA thioesterase  C70, no gene assigned.
- 3 hydroxyheptanoic acid + ATP + Coenzyme A => 3 Hydroxyheptanoyl CoA + AMP + Diphosphate in the cytosol. R 3 Hydroxyacid Acyl CoA Synthetase  C70, encoded by k141_143_9.
- 3 Oxononanoyl CoA + H+ + Nicotinamide adenine dinucleotide phosphate - reduced <=> 3 Hydroxynonanoyl CoA + Nicotinamide adenine dinucleotide phosphate in the cytosol. 3R  3 Hydroxyacyl CoANADP oxidoreductase, encoded by k141_101_54.
- 3 Hydroxynonanoyl CoA + H2O => 3 hydroxynonanoic acid + Coenzyme A + H+ in the cytosol. R hydroxy acyl CoA thioesterase  C90, no gene assigned.
- 3 hydroxynonanoic acid + ATP + Coenzyme A => 3 Hydroxynonanoyl CoA + AMP + Diphosphate in the cytosol. R 3 Hydroxyacid Acyl CoA Synthetase  C90, encoded by k141_143_9.
- 3 Oxophenyldecanoyl CoA + H+ + Nicotinamide adenine dinucleotide phosphate - reduced <=> 3 Hydroxyphenyldecanoyl CoA + Nicotinamide adenine dinucleotide phosphate in the cytosol. R  Hydroxyacyl CoANADP oxidoreductase, encoded by k141_101_54.
- 3 Oxophenylbutanoyl CoA + H+ + Nicotinamide adenine dinucleotide phosphate - reduced <=> 3 Hydroxyphenylbutanoyl CoA + Nicotinamide adenine dinucleotide phosphate in the cytosol. R  Hydroxyacyl CoANADP oxidoreductase, encoded by k141_101_54.
- 3 Oxophenylpentanoyl CoA + H+ + Nicotinamide adenine dinucleotide phosphate - reduced <=> 3 Hydroxyphenylpentanoyl CoA + Nicotinamide adenine dinucleotide phosphate in the cytosol. R  Hydroxyacyl CoANADP oxidoreductase, encoded by k141_101_54.
- 3 Hydroxyphenylpentanoyl CoA <=> H2O + Phenyl pent 2 enoyl CoA in the cytosol. 3 hydroxyacyl Coa dehydratase   3R  3 hydroxyphenylpentanoyl CoA, no gene assigned.
- 3 Hydroxyphenylpentanoyl CoA + H2O => 3 Hydroxy 5 phenylpentanoic acic + Coenzyme A + H+ in the cytosol. R hydroxy phenyl acyl CoA thioesterase  Phenyl C50, no gene assigned.
- 3 Oxophenylhexanoyl CoA + H+ + Nicotinamide adenine dinucleotide phosphate - reduced <=> 3 Hydroxyphenylhexanoyl CoA + Nicotinamide adenine dinucleotide phosphate in the cytosol. R  Hydroxyacyl CoANADP oxidoreductase, encoded by k141_101_54.
- 3 Hydroxyphenylhexanoyl CoA <=> H2O + Phenyl hexa 2 enoyl CoA in the cytosol. 3 hydroxyacyl Coa dehydratase   3R  3 hydroxyphenylhexanoyl CoA, no gene assigned.
- 3 Hydroxyphenylhexanoyl CoA + H2O => 3 Hydroxy 6 phenylhexanoic acid + Coenzyme A + H+ in the cytosol. R hydroxy phenyl acyl CoA thioesterase  Phenyl C60, no gene assigned.
- 3 Oxophenylheptanoyl CoA + H+ + Nicotinamide adenine dinucleotide phosphate - reduced <=> 3 Hydroxyphenylheptanoyl CoA + Nicotinamide adenine dinucleotide phosphate in the cytosol. R  Hydroxyacyl CoANADP oxidoreductase, encoded by k141_101_54.
- 3 Hydroxyphenylheptanoyl CoA <=> H2O + Phenyl hepta 2 enoyl CoA in the cytosol. 3 hydroxyacyl Coa dehydratase   3R  3 hydroxyphenylheptanoyl CoA, no gene assigned.
- 3 Hydroxyphenylheptanoyl CoA + H2O => 3 Hydroxy 7 phenylheptanoic acid + Coenzyme A + H+ in the cytosol. R hydroxy phenyl acyl CoA thioesterase  Phenyl C70, no gene assigned.
- 3 Oxophenyloctanoyl CoA + H+ + Nicotinamide adenine dinucleotide phosphate - reduced <=> 3 Hydroxyphenyloctanoyl CoA + Nicotinamide adenine dinucleotide phosphate in the cytosol. R  Hydroxyacyl CoANADP oxidoreductase, encoded by k141_101_54.
- 3 Hydroxyphenyloctanoyl CoA <=> H2O + Phenyl octa 2 enoyl CoA in the cytosol. 3 hydroxyacyl Coa dehydratase   3R  3 hydroxyphenyloctanoyl CoA, no gene assigned.
- 3 Hydroxyphenyloctanoyl CoA + H2O => 3 Hydroxy 8 phenyloctanoic acid + Coenzyme A + H+ in the cytosol. R hydroxy phenyl acyl CoA thioesterase  Phenyl C80, no gene assigned.
- 3 Oxophenylnonanoyl CoA + H+ + Nicotinamide adenine dinucleotide phosphate - reduced <=> 3 Hydroxyphenylnonanoyl CoA + Nicotinamide adenine dinucleotide phosphate in the cytosol. R  Hydroxyacyl CoANADP oxidoreductase, encoded by k141_101_54.
- 3 Oxo 6 acetylthiohexanoyl CoA + H+ + Nicotinamide adenine dinucleotide phosphate - reduced <=> 3 Hydroxy 6 acetylthiohexanoyl CoA + Nicotinamide adenine dinucleotide phosphate in the cytosol. R  Hydroxyacyl CoANADP oxidoreductase, encoded by k141_101_54.
- 3 Hydroxy 4Z decenic acid + ATP + Coenzyme A => 3 Hydroxy 4Z decenoyl CoA + AMP + Diphosphate in the cytosol. R 3 Hydroxyacid Acyl CoA Synthetase  C101, encoded by k141_143_9.
- 3 Hydroxy 4Z decenoyl CoA + H2O => 3 Hydroxy 4Z decenic acid + Coenzyme A + H+ in the cytosol. R hydroxy phenyl acyl CoA thioesterase  C101, no gene assigned.
- 3 Hydroxyhexadecanoic acid + ATP + Coenzyme A => 3 Hydroxyhexadecanoyl CoA + AMP + Diphosphate in the cytosol. R 3 Hydroxyacid Acyl CoA Synthetase  C160, encoded by k141_143_9.
- 3 Hydroxyhexadecanoyl CoA + H2O => 3 Hydroxyhexadecanoic acid + Coenzyme A + H+ in the cytosol. R hydroxy acyl CoA thioesterase  C160, no gene assigned.
- 3 Hydroxypentanoic acid + ATP + Coenzyme A => 3 Hydroxpypentoyl CoA + AMP + Diphosphate in the cytosol. R 3 Hydroxyacid Acyl CoA Synthetase  C50, encoded by k141_143_9.
- 3 Hydroxpypentoyl CoA + H2O => 3 Hydroxypentanoic acid + Coenzyme A + H+ in the cytosol. R hydroxy acyl CoA thioesterase  C50, no gene assigned.

Subsystem: PHAs Metabolism